Biosynthesis of various other secondary metabolites - Staphylococcus aureus subsp. aureus NCTC8325
KEGG pathway sao00997
Organism: Staphylococcus aureus subsp. aureus NCTC8325 (Prokaryotes > Bacteria > Bacilli > Staphylococcus)
Derived from the reference map by orthology, which does not show that the pathway is active here.
Class: Metabolism > Biosynthesis of other secondary metabolites

[Reactions]
  L-Ornithine <=> D-Ornithine (R00672, EC 5.1.1.12). Catalysed by ornithine racemase: SAOUHSC_02433.
  D-Ornithine => N5-Citryl-D-ornithine. D-Ornithine + Citrate + ATP <=> N5-Citryl-D-ornithine + AMP + Diphosphate (R12353, EC 6.3.2.58). Catalysed by D-ornithine---citrate ligase: SAOUHSC_02436.
  N5-Citryl-D-ornithine => Staphyloferrin A. N5-Citryl-D-ornithine + Citrate + ATP <=> Staphyloferrin A + AMP + Diphosphate (R12354, EC 6.3.2.57). Catalysed by staphyloferrin A synthase: SAOUHSC_02434.
  L-Serine => O-Phospho-L-serine. ATP + L-Serine <=> ADP + O-Phospho-L-serine (R12344, EC 2.7.1.225). Catalysed by L-serine kinase (ATP) / ParB family transcriptional regulator, heme-responsive regulator: SAOUHSC_00083.
  O-Phospho-L-serine => N-[(2S)-2-Amino-2-carboxyethyl]-L-glutamate. O-Phospho-L-serine + L-Glutamate <=> N-[(2S)-2-Amino-2-carboxyethyl]-L-glutamate + Orthophosphate (R11705, EC 2.5.1.140). Catalysed by N-(2-amino-2-carboxyethyl)-L-glutamate synthase: SAOUHSC_00075.
  N-[(2S)-2-Amino-2-carboxyethyl]-L-glutamate => L-2,3-Diaminopropanoate. N-[(2S)-2-Amino-2-carboxyethyl]-L-glutamate + NAD+ + H2O <=> 2-Oxoglutarate + L-2,3-Diaminopropanoate + NADH + H+ (R11655, EC 1.5.1.51). Catalysed by N-[(2S)-2-amino-2-carboxyethyl]-L-glutamate dehydrogenase: SAOUHSC_00076.
  L-2,3-Diaminopropanoate => 2-[(L-Alanin-3-ylcarbamoyl)methyl]-2-hydroxybutanedioate. ATP + L-2,3-Diaminopropanoate + Citrate <=> AMP + Diphosphate + 2-[(L-Alanin-3-ylcarbamoyl)methyl]-2-hydroxybutanedioate (R12308, EC 6.3.2.54). Catalysed by L-2,3-diaminopropanoate---citrate ligase: SAOUHSC_00079.
  2-[(L-Alanin-3-ylcarbamoyl)methyl]-2-hydroxybutanedioate => 2-[(2-Aminoethylcarbamoyl)methyl]-2-hydroxybutanedioate. 2-[(L-Alanin-3-ylcarbamoyl)methyl]-2-hydroxybutanedioate <=> 2-[(2-Aminoethylcarbamoyl)methyl]-2-hydroxybutanedioate + CO2 (R12309, EC 4.1.1.117). Catalysed by 2-[(L-alanin-3-ylcarbamoyl)methyl]-2-hydroxybutanedioate decarboxylase: SAOUHSC_00082.
  2-[(2-Aminoethylcarbamoyl)methyl]-2-hydroxybutanedioate => 2-[(L-Alanin-3-ylcarbamoyl)methyl]-3-(2-aminoethylcarbamoyl)-2-hydroxypropanoate. ATP + 2-[(2-Aminoethylcarbamoyl)methyl]-2-hydroxybutanedioate + L-2,3-Diaminopropanoate <=> AMP + Diphosphate + 2-[(L-Alanin-3-ylcarbamoyl)methyl]-3-(2-aminoethylcarbamoyl)-2-hydroxypropanoate (R12311, EC 6.3.2.55). Catalysed by 2-[(L-alanin-3-ylcarbamoyl)methyl]-3-(2-aminoethylcarbamoyl)-2-hydroxypropanoate/diaminobutyryl-citryl-ethanolamine synthase: SAOUHSC_00080.
  2-[(L-Alanin-3-ylcarbamoyl)methyl]-3-(2-aminoethylcarbamoyl)-2-hydroxypropanoate => Staphyloferrin B. ATP + 2-[(L-Alanin-3-ylcarbamoyl)methyl]-3-(2-aminoethylcarbamoyl)-2-hydroxypropanoate + 2-Oxoglutarate <=> AMP + Diphosphate + Staphyloferrin B (R12312, EC 6.3.2.56). Catalysed by staphyloferrin B/achromobactin synthase: SAOUHSC_00077.
